Mycolic acid biosynthesis - Bacillus sp. E25
KEGG pathway baez00074
Organism: Bacillus sp. E25 (Prokaryotes > Bacteria > Bacilli > Bacillus)
Derived from the reference map by orthology, which does not show that the pathway is active here.
Class: Metabolism > Lipid metabolism

Mycolic acids are alpha-alkyl, beta-hydroxy long-chain fatty acids, which are essential components of the cell walls of mycobacteria and related bacteria such as Nocardia and Rhodococcus. The structures of mycolic acids are composed of a meromycolic chain and an alpha-branch. Functional groups and carbon chain lengths vary depending on the genus, species and strain levels of bacteria. Corynebacteria also synthesize mycolic acids, called corynomycolic acids, which are shorter and less modified than mycobacterial mycolic acids. In mycobacteria, the biosynthetic pathway starts with de novo synthesis and elongation of fatty acids by FAS I and FAS II, respectively. FAS II products undergo further elongation, desaturation and modification to produce meromycolic acids, while carboxylation of very-long-chain acyl-CoA further elongated by FAS I yields carboxyacyl-CoA (alpha-branch). Mycolic beta-ketoester formed by condensation of the activated meromycolic chain and the carboxylated acyl chain, upon reduction, leads to the mature mycolate, TMM (trehalose monomycolate). Mycolyltransferase (Ag85) then catalyzes the transfer of a mycolate from TMM to the cell wall arabinogalactan and to other TMMs to form mAGP and TDM (trehalose dimycolate), respectively.

## Reactions
- Malonyl-CoA + Acyl-carrier protein => Malonyl-[acyl-carrier protein]. Malonyl-CoA + Acyl-carrier protein <=> CoA + Malonyl-[acyl-carrier protein] (R01626, EC 2.3.1.39). Catalysed by [acyl-carrier-protein] S-malonyltransferase: fabD (DPQ26_09625), DPQ26_18475, fabD (DPQ26_22145).
- Apo-[acyl-carrier protein] => Acyl-carrier protein. CoA + Apo-[acyl-carrier protein] <=> Adenosine 3',5'-bisphosphate + Acyl-carrier protein (R01625, EC 2.7.8.7). Catalysed by holo-[acyl-carrier protein] synthase: DPQ26_01675.

## Other genes on the map
- DPQ26_18465: acyl carrier protein [K02078]
- DPQ26_22135: acyl carrier protein [K02078]
- DPQ26_13830: acyl-ACP desaturase [K03921; EC 1.14.19.2, 1.14.19.11, 1.14.19.26]
- DPQ26_16745: acyl-ACP desaturase [K03921; EC 1.14.19.2, 1.14.19.11, 1.14.19.26]
